O-glycan degradation in Staphylococcus epidermidis VCU129
Subsystem of AGORA2 Staphylococcus epidermidis VCU129, a genome-scale metabolic model of Staphylococcus epidermidis VCU129, version 2.01. It holds 4 reactions and 1 gene.

1. GD1b synthase
   CMP-N-acetyl-beta-neuraminate(2-) + ganglioside GM1 <-> CMP + GD1b + H+  (cytosol)
   Genes: SEVCU129_RS09745

2. GD2 synthase
   N-Acetyl-D-galactosaminyl-1,4-beta-N-acetylneuraminyl-2,3-alpha-D- galactosyl-1,4-beta-D-glucosylceramide + CMP-N-acetyl-beta-neuraminate(2-) <-> CMP + GD2 + H+  (cytosol)
   Genes: SEVCU129_RS09745

3. GQ1 synthase
   CMP-N-acetyl-beta-neuraminate(2-) + GT1a <-> CMP + GQ1 + H+  (cytosol)
   Genes: SEVCU129_RS09745

4. GT1b synthase
   CMP-N-acetyl-beta-neuraminate(2-) + N-acetylneuraminosyl-D-galactosyl-N-acetyl-D-galactosaminyl-(N-acetylneuraminosyl)-D-galactosyl-D-glucosylceramide dianion <-> CMP + GT1b + H+  (cytosol)
   Genes: SEVCU129_RS09745